One subsystem of SRR9222086.asm1 (Gibbons-Lab/2021_microbiome_course_data), a genome-scale metabolic model of an organism or community that the file does not name: 107 reactions and 88 genes.
The model file names no subsystems; reactions are grouped by the subsystem or pathway that their identifiers have in BiGG, VMH, KEGG or MetaCyc, so a group may be only a fragment of its pathway.

1. 4-aminobenzoate synthase, EC 4.1.3.38
   4-amino-4-deoxychorismate → 4-Aminobenzoate + H+ + Pyruvate  (cytosol)
   Genes: k141_188_4
   Rhea 16201, 16202; KEGG R05553; MetaNetX MNXR95436

2. Dihydropteroate synthase, EC 2.5.1.15
   4-Aminobenzoate + 6-hydroxymethyl-dihydropterin pyrophosphate → Dihydropteroate + Diphosphate  (cytosol)
   Genes: k141_56_7
   Rhea 19949, 19950; KEGG R03067; MetaNetX MNXR140085

3. Dihydrofolate synthase, EC 6.3.2.12, 6.3.2.17
   ATP + Dihydropteroate + L-Glutamate → ADP + 7,8-Dihydrofolate + H+ + Phosphate  (cytosol)
   Genes: k141_237_44
   Rhea 23584, 23585; KEGG R02237; MetaNetX MNXR140043

4. Dihydrofolate reductase, EC 1.5.1.3
   7,8-Dihydrofolate + H+ + NADPH ⇌ NADP+ + 5,6,7,8-Tetrahydrofolate  (cytosol)
   Genes: k141_224_8 or k141_224_9 or k141_56_7
   Rhea 15009, 15010; KEGG R00939; MetaNetX MNXR97401

5. 1-deoxy-D-xylulose 5-phosphate synthase, EC 2.2.1.7
   Glyceraldehyde 3-phosphate + H+ + Pyruvate → CO2 + 1-deoxy-D-xylulose 5-phosphate  (cytosol)
   Genes: k141_119_10
   Rhea 12605, 12606; KEGG R05636; MetaNetX MNXR97831

6. 1-deoxy-D-xylulose reductoisomerase, EC 1.1.1.267
   1-deoxy-D-xylulose 5-phosphate + H+ + NADPH → 2-C-methyl-D-erythritol 4-phosphate + NADP+  (cytosol)
   Genes: k141_74_30
   Rhea 13717, 13718; KEGG R05688; MetaNetX MNXR97830

7. 2-C-methyl-D-erythritol 4-phosphate cytidylyltransferase, EC 2.7.7.60
   2-C-methyl-D-erythritol 4-phosphate + CTP + H+ → 4-(cytidine 5'-diphospho)-2-C-methyl-D-erythritol + Diphosphate  (cytosol)
   Genes: k141_47_221
   Rhea 13429, 13430; KEGG R05633; MetaNetX MNXR96807

8. 4-(cytidine 5'-diphospho)-2-C-methyl-D-erythritol kinase, EC 2.7.1.148
   4-(cytidine 5'-diphospho)-2-C-methyl-D-erythritol + ATP → 2-phospho-4-(cytidine 5'-diphospho)-2-C-methyl-D-erythritol + ADP + H+  (cytosol)
   Genes: k141_235_87
   Rhea 18437, 18438; KEGG R05634; MetaNetX MNXR96558

9. 2-C-methyl-D-erythritol 2,4-cyclodiphosphate synthase, EC 4.6.1.12
   2-phospho-4-(cytidine 5'-diphospho)-2-C-methyl-D-erythritol → 2-C-methyl-D-erythritol 2,4-cyclodiphosphate + CMP  (cytosol)
   Genes: k141_47_220
   Rhea 23864, 23865; KEGG R05637; MetaNetX MNXR101424

10. 2C-methyl-D-erythritol 2,4 cyclodiphosphate dehydratase
   2-C-methyl-D-erythritol 2,4-cyclodiphosphate + NADH → 1-hydroxy-2-methyl-2-(E)-butenyl 4-diphosphate + H2O + NAD+  (cytosol)
   Genes: k141_2_14
   MetaNetX MNXR101448

11. 1-hydroxy-2-methyl-2-(E)-butenyl 4-diphosphate reductase (dmpp), EC 1.17.1.2
   1-hydroxy-2-methyl-2-(E)-butenyl 4-diphosphate + H+ + NADH → Dimethylallyl diphosphate + H2O + NAD+  (cytosol)
   Genes: k141_216_38 or k141_6_41
   MetaNetX MNXR97524

12. Dimethylallyltranstransferase, EC 2.5.1.1
   Dimethylallyl diphosphate + Isopentenyl diphosphate → Geranyl diphosphate + Diphosphate  (cytosol)
   Genes: k141_119_11 or k141_229_75
   Rhea 22408, 22409; KEGG R01658; MetaNetX MNXR97512

13. Geranyltranstransferase, EC 2.5.1.10
   Geranyl diphosphate + Isopentenyl diphosphate → Farnesyl diphosphate + Diphosphate  (cytosol)
   Genes: k141_119_11 or k141_229_75 or k141_74_32
   Rhea 19361, 19362; KEGG R02003; MetaNetX MNXR99634

14. Octaprenyl pyrophosphate synthase, EC 2.5.1.90
   Farnesyl diphosphate + 5 Isopentenyl diphosphate → All-trans-Octaprenyl diphosphate + 5 Diphosphate  (cytosol)
   Genes: k141_229_75
   Rhea 27798, 27799; KEGG R09248; MetaNetX MNXR102153

15. 1,4-dihydroxy-2-naphthoate octaprenyltransferase
   1,4-Dihydroxy-2-naphthoate + All-trans-Octaprenyl diphosphate → 2-Demethylmenaquinone 8 + CO2 + H+ + Diphosphate  (cytosol)
   MetaNetX MNXR97406

16. S-adenosylmethione:2-demethylmenaquinone methyltransferase
   2-Demethylmenaquinone 8 + S-Adenosyl-L-methionine → S-Adenosyl-L-homocysteine + H+ + Menaquinone 8  (cytosol)
   Genes: k141_32_22
   MetaNetX MNXR95823

17. L-aspartate oxidase
   L-Aspartate + Menaquinone 8 → H+ + Iminoaspartate + Menaquinol 8  (cytosol)
   Genes: k141_124_16 or k141_198_4
   Rhea 29191, 29192; MetaNetX MNXR96092

18. Quinolinate synthase, EC 2.5.1.72
   Dihydroxyacetone phosphate + Iminoaspartate → 2 H2O + Phosphate + Quinolinate  (cytosol)
   Rhea 25888, 25889; KEGG R04292; MetaNetX MNXR103400

19. Nicotinate-nucleotide diphosphorylase (carboxylating), EC 2.4.2.19
   2 H+ + 5-Phospho-alpha-D-ribose 1-diphosphate + Quinolinate → CO2 + Nicotinate D-ribonucleotide + Diphosphate  (cytosol)
   Rhea 12733, 12734; KEGG R03348; MetaNetX MNXR101980

20. Undecaprenyl diphosphate synthase, EC 2.5.1.31
   Farnesyl diphosphate + 8 Isopentenyl diphosphate + H+ → 8 Diphosphate + Undecaprenyl diphosphate  (cytosol)
   Genes: k141_74_32 or (k141_229_75 and k141_74_32)
   MetaNetX MNXR105043

21. 1-hydroxy-2-methyl-2-(E)-butenyl 4-diphosphate reductase (ipdp), EC 1.17.1.2
   1-hydroxy-2-methyl-2-(E)-butenyl 4-diphosphate + H+ + NADH → H2O + Isopentenyl diphosphate + NAD+  (cytosol)
   Genes: k141_216_38 or k141_6_41
   MetaNetX MNXR100874

22. Thiazole phosphate synthesis
   ATP + L-Cysteine + 1-deoxy-D-xylulose 5-phosphate + L-Tyrosine → 4-Hydroxy-benzyl alcohol + 4-Methyl-5-(2-phosphoethyl)-thiazole + L-Alanine + AMP + CO2 + H2O + H+ + Diphosphate  (cytosol)
   Genes: k141_123_29 or k141_198_137 or k141_229_32 or (k141_198_137 and k141_229_32)
   MetaNetX MNXR104858

23. Thiamine-phosphate diphosphorylase, EC 2.5.1.3
   2-Methyl-4-amino-5-hydroxymethylpyrimidine diphosphate + 4-Methyl-5-(2-phosphoethyl)-thiazole + H+ → Diphosphate + Thiamin monophosphate  (cytosol)
   Genes: k141_190_31 or k141_40_107
   Rhea 22328, 22329; KEGG R03223; MetaNetX MNXR104908

24. Thiamine-phosphate kinase, EC 2.7.4.16
   ATP + Thiamin monophosphate → ADP + Thiamine diphosphate  (cytosol)
   Genes: k141_123_29
   Rhea 15913, 15914; KEGG R00617; MetaNetX MNXR104907

25. Thiamin pyrophosphatase, EC 3.6.1.-, 3.6.1.15
   H2O + Thiamine diphosphate → H+ + Phosphate + Thiamin monophosphate  (cytosol)
   Genes: k141_72_16
   Rhea 27998, 27999; KEGG R00615; MetaNetX MNXR104756

26. Alanine transaminase
   L-Alanine + Pyridoxal 5'-phosphate → Pyridoxamine 5'-phosphate + Pyruvate  (cytosol)
   Genes: k141_123_23
   Rhea 30023, 30024; MetaNetX MNXR95699

27. Hypothetical enyme, EC 3.1.3.74
   H2O + Pyridoxamine 5'-phosphate → Phosphate + Pyridoxamine  (cytosol)
   Rhea 25135, 25136; KEGG R02494; MetaNetX MNXR100763

28. Pyridoxamine kinase, EC 2.7.1.35
   ATP + Pyridoxamine → ADP + H+ + Pyridoxamine 5'-phosphate  (cytosol)
   Genes: k141_198_39
   Rhea 25104, 25105; KEGG R02493; MetaNetX MNXR103357

29. S-adenosylmethione:2-demthylmenaquinole methyltransferase (menaquinone 8), EC 2.1.1.163
   2-Demethylmenaquinol 8 + S-Adenosyl-L-methionine → S-Adenosyl-L-homocysteine + H+ + Menaquinol 8  (cytosol)
   Genes: k141_32_22
   Rhea 30063, 30064; MetaNetX MNXR95819

30. Aspartate 1-decarboxylase, EC 4.1.1.11, 4.1.1.15
   L-Aspartate + H+ → Beta-Alanine + CO2  (cytosol)
   Genes: k141_19_16
   Rhea 19497, 19498; KEGG R00489; MetaNetX MNXR96077

31. Pantothenate synthase, EC 6.3.2.1
   Beta-Alanine + ATP + (R)-Pantoate → AMP + H+ + (R)-Pantothenate + Diphosphate  (cytosol)
   Genes: k141_198_126
   Rhea 10912, 10913; KEGG R02473; MetaNetX MNXR102345

32. Pantothenate kinase, EC 2.7.1.33
   ATP + (R)-Pantothenate → D-4'-Phosphopantothenate + ADP + H+  (cytosol)
   Genes: k141_60_1
   Rhea 16373, 16374; KEGG R03018; MetaNetX MNXR103050

33. Phosphopantothenate-cysteine ligase, EC 6.3.2.5
   D-4'-Phosphopantothenate + CTP + L-Cysteine → N-((R)-4-Phosphopantothenoyl)-L-cysteine + CMP + H+ + Diphosphate  (cytosol)
   Genes: k141_37_26
   Rhea 19397, 19398; KEGG R04231; MetaNetX MNXR103119

34. Phosphopantothenoylcysteine decarboxylase, EC 4.1.1.36
   N-((R)-4-Phosphopantothenoyl)-L-cysteine + H+ → CO2 + Pantetheine 4'-phosphate  (cytosol)
   Genes: k141_37_26
   Rhea 16793, 16794; KEGG R03269; MetaNetX MNXR103098

35. Pantetheine-phosphate adenylyltransferase, EC 2.7.7.3
   ATP + H+ + Pantetheine 4'-phosphate → Dephospho-CoA + Diphosphate  (cytosol)
   Genes: k141_235_41
   Rhea 19801, 19802; KEGG R03035; MetaNetX MNXR95892

36. Dephospho-CoA kinase, EC 2.7.1.24
   ATP + Dephospho-CoA → ADP + CoA + H+  (cytosol)
   Genes: k141_229_86
   Rhea 18245, 18246; KEGG R00130; MetaNetX MNXR97762

37. L-aspartate oxidase
   L-Aspartate + Ubiquinone-8 → H+ + Iminoaspartate + Ubiquinol-8  (cytosol)
   Genes: k141_124_16 or k141_189_22 or k141_198_4
   Rhea 28683, 28684; MetaNetX MNXR96091

38. L-aspartate oxidase, EC 1.5.99
   L-Aspartate + Fumarate → H+ + Iminoaspartate + Succinate  (cytosol)
   Genes: k141_124_16 or k141_160_12 or k141_189_22 or k141_195_8 or k141_198_4
   Rhea 30043, 30044; MetaNetX MNXR96093

39. L-aspartate oxidase, EC 1.4.3.16
   L-Aspartate + O2 → Hydrogen peroxide + H+ + Iminoaspartate  (cytosol)
   Genes: k141_124_16 or k141_189_22 or k141_195_8 or k141_198_4 or k141_55_22
   Rhea 25876, 25877; KEGG R00481; MetaNetX MNXR96094

40. 3,4-Dihydroxy-2-butanone-4-phosphate synthase, EC 4.1.99.12
   D-Ribulose 5-phosphate → 3,4-dihydroxy-2-butanone 4-phosphate + Formate  (cytosol)
   Genes: k141_73_2
   KEGG R07281; MetaNetX MNXR97178

41. Riboflavin synthase, EC 2.5.1.78, 2.5.1.9
   4-(1-D-Ribitylamino)-5-aminouracil + 3,4-dihydroxy-2-butanone 4-phosphate → 6,7-Dimethyl-8-(1-D-ribityl)lumazine + 2 H2O + Phosphate  (cytosol)
   Genes: k141_123_26 or k141_123_27 or (k141_123_26 and k141_123_27)
   KEGG R04457; MetaNetX MNXR97501

42. Riboflavin synthase, EC 2.5.1.9
   2 6,7-Dimethyl-8-(1-D-ribityl)lumazine → 4-(1-D-Ribitylamino)-5-aminouracil + Riboflavin C17H20N4O6  (cytosol)
   Genes: k141_123_26 or (k141_123_26 and k141_123_27)
   Rhea 20772, 20773; KEGG R00066; MetaNetX MNXR103430

43. Riboflavin kinase, EC 2.7.1.26
   ATP + Riboflavin C17H20N4O6 → ADP + FMN C17H19N4O9P + H+  (cytosol)
   Genes: k141_37_29
   Rhea 14357, 14358; KEGG R00549; MetaNetX MNXR103429

44. FMN adenylyltransferase, EC 2.7.7.2
   ATP + FMN C17H19N4O9P + H+ → FAD + Diphosphate  (cytosol)
   Genes: k141_37_29
   Rhea 17237, 17238; KEGG R00161; MetaNetX MNXR95501

45. FMN reductase, EC 1.5.1.-, 1.5.1.36, 1.5.1.39, 1.5.1.41, 1.5.1.42
   FMN C17H19N4O9P + H+ + NADH → Reduced FMN + NAD+  (cytosol)
   Genes: k141_7_34
   Rhea 21620, 21621; KEGG R05705; MetaNetX MNXR99607

46. FMN reductase, EC 1.5.1.-, 1.5.1.38, 1.5.1.39
   FMN C17H19N4O9P + H+ + NADPH → Reduced FMN + NADP+  (cytosol)
   Genes: k141_119_17
   Rhea 21624, 21625; KEGG R05706; MetaNetX MNXR99597

47. 2 3 dihydroxybenzoylserine hydrolase
   2,3-dihydroxybenzoylserine + H2O → 2,3-Dihydroxybenzoate + L-Serine  (cytosol)
   MetaNetX MNXR97370

48. 2,3-dihydro-2,3-dihydroxybenzoate dehydrogenase, EC 1.3.1.28
   2,3-Dihydro-2,3-dihydroxybenzoate + NAD+ ⇌ 2,3-Dihydroxybenzoate + H+ + NADH  (cytosol)
   Genes: k141_47_142 or k141_54_23
   Rhea 23824, 23825; KEGG R01505; MetaNetX MNXR97368

49. Erythrose 4-phosphate dehydrogenase, EC 1.2.1.72
   D-Erythrose 4-phosphate + H2O + NAD+ ⇌ 4-Phospho-D-erythronate + 2 H+ + NADH  (cytosol)
   Genes: k141_198_100
   Rhea 12056, 12057; KEGG R01825; MetaNetX MNXR97842

50. Erythronate 4-phosphate (4per) dehydrogenase, EC 1.1.1.290
   4-Phospho-D-erythronate + NAD+ ⇌ H+ + NADH + 2-Oxo-3-hydroxy-4-phosphobutanoate  (cytosol)
   Genes: k141_124_13
   Rhea 18829, 18830; KEGG R04210; MetaNetX MNXR102495

51. O-Phospho-4-hydroxy-L-threonine:2-oxoglutarate aminotransferase, EC 2.6.1.52
   L-Glutamate + 2-Oxo-3-hydroxy-4-phosphobutanoate ⇌ 2-Oxoglutarate + O-Phospho-4-hydroxy-L-threonine  (cytosol)
   Genes: k141_216_32
   Rhea 16573, 16574; KEGG R05085; MetaNetX MNXR102169

52. 4-Hydroxy-L-threonine synthase, EC 4.2.3.1
   H2O + O-Phospho-4-hydroxy-L-threonine → 4-Hydroxy-L-threonine + Phosphate  (cytosol)
   Genes: k141_79_2
   Rhea 30659, 30660; KEGG R05086; MetaNetX MNXR95024

53. 4-Hydroxy-L-threonine kinase, EC 2.7.1
   4-Hydroxy-L-threonine + ATP → ADP + H+ + O-Phospho-4-hydroxy-L-threonine  (cytosol)
   Rhea 28787, 28788; MetaNetX MNXR95023

54. GDP diphosphokinase, EC 2.7.6.5
   ATP + GDP → AMP + H+ + Guanosine 3',5'-bis(diphosphate)  (cytosol)
   Genes: k141_229_13 or k141_33_15
   Rhea 28098, 28099; MetaNetX MNXR100088

55. Guanosine-3',5'-bis(diphosphate) 3'-diphosphatase, EC 3.1.7.2
   H2O + Guanosine 3',5'-bis(diphosphate) → GDP + Diphosphate  (cytosol)
   Genes: k141_33_15
   Rhea 14253, 14254; KEGG R00336; MetaNetX MNXR103109

56. Glutathione oxidoreductase, EC 1.8.1.7
   Oxidized glutathione + H+ + NADPH ⇌ 2 Reduced glutathione + NADP+  (cytosol)
   Rhea 11740, 11741; KEGG R00115; MetaNetX MNXR100098

57. Glutathione hydralase (periplasmic), EC 3.4.19.13
   Reduced glutathione + H2O → Cys Gly + L-Glutamate  (periplasm)
   Genes: k141_52_5
   Rhea 28807, 28808; KEGG R00494; MetaNetX MNXR100136

58. GTP cyclohydrolase I, EC 3.5.4.16
   GTP + H2O → 2-Amino-4-hydroxy-6-(erythro-1,2,3-trihydroxypropyl)dihydropteridine triphosphate + Formate + H+  (cytosol)
   Genes: k141_54_27
   Rhea 17473, 17474; KEGG R00424; MetaNetX MNXR100453

59. Dihydroneopterin triphosphate pyrophosphatase, EC 3.6.1.67
   2-Amino-4-hydroxy-6-(erythro-1,2,3-trihydroxypropyl)dihydropteridine triphosphate + H2O → Dihydroneopterin monophosphate + H+ + Diphosphate  (cytosol)
   Genes: k141_15_8 or k141_229_70 or k141_229_89 or k141_4_7 or k141_54_22
   Rhea 25302, 25303; KEGG R04638; MetaNetX MNXR97680

60. Dihydroneopterin monophosphate dephosphorylase, EC 3.6.1.-
   Dihydroneopterin monophosphate + H2O → Dihydroneopterin + Phosphate  (cytosol)
   Genes: k141_15_8 or k141_229_70 or k141_54_22
   Rhea 25306, 25307; KEGG R04621; MetaNetX MNXR126238

61. Dihydroneopterin aldolase reversible, EC 4.1.2.25
   Dihydroneopterin ⇌ 6-hydroxymethyl dihydropterin + Glycolaldehyde  (cytosol)
   Rhea 10540, 10541; KEGG R03504; MetaNetX MNXR125603

62. 6-hydroxymethyl-dihydropterin pyrophosphokinase, EC 2.7.6.3
   6-hydroxymethyl dihydropterin + ATP → 6-hydroxymethyl-dihydropterin pyrophosphate + AMP + H+  (cytosol)
   Genes: k141_198_124 or k141_56_7
   Rhea 11412, 11413; KEGG R03503; MetaNetX MNXR100694

63. GTP cyclohydrolase II (25drapp), EC 3.5.4.25
   GTP + 3 H2O → 2,5-Diamino-6-(ribosylamino)-4-(3H)-pyrimidinone 5'-phosphate + Formate + 2 H+ + Diphosphate  (cytosol)
   Genes: k141_73_2
   Rhea 23704, 23705; KEGG R00425; MetaNetX MNXR100455

64. Diaminohydroxyphosphoribosylaminopryrimidine deaminase (25drapp), EC 3.5.4.26
   2,5-Diamino-6-(ribosylamino)-4-(3H)-pyrimidinone 5'-phosphate + H2O + H+ → 5-Amino-6-(5'-phosphoribosylamino)uracil + Ammonium  (cytosol)
   Genes: k141_123_25
   Rhea 21868, 21869; KEGG R03459; MetaNetX MNXR97435

65. 5-amino-6-(5-phosphoribosylamino)uracil reductase, EC 1.1.1.193
   5-Amino-6-(5'-phosphoribosylamino)uracil + H+ + NADPH → 5-Amino-6-(5'-phosphoribitylamino)uracil + NADP+  (cytosol)
   Genes: k141_123_25
   Rhea 17845, 17846; KEGG R03458; MetaNetX MNXR95898

66. Pyrimidine phosphatase, EC 3.1.3.-, 3.1.3.104
   5-Amino-6-(5'-phosphoribitylamino)uracil + H2O → 4-(1-D-Ribitylamino)-5-aminouracil + Phosphate  (cytosol)
   Genes: k141_123_26 and k141_123_27
   Rhea 25197, 25198; KEGG R07280; MetaNetX MNXR96145

67. GTP diphosphokinase, EC 2.7.6.5
   ATP + GTP → AMP + Guanosine 3'-diphosphate 5'-triphosphate + H+  (cytosol)
   Genes: k141_229_13 or k141_33_15
   Rhea 22088, 22089; KEGG R00429; MetaNetX MNXR100457

68. Guanosine 3'-diphosphate 5'-triphosphate 3'-diphosphatase, EC 3.1.7.2
   Guanosine 3'-diphosphate 5'-triphosphate + H2O → GTP + Diphosphate  (cytosol)
   Genes: k141_33_15
   Rhea 33055, 33056; MetaNetX MNXR100094

69. Guanosine-5'-triphosphate,3'-diphosphate diphosphatase, EC 3.6.1.11, 3.6.1.40
   Guanosine 3'-diphosphate 5'-triphosphate + H2O → H+ + Phosphate + Guanosine 3',5'-bis(diphosphate)  (cytosol)
   Genes: k141_235_38
   Rhea 13073, 13074; KEGG R03409; MetaNetX MNXR100099

70. Hydroxyethylthiazole kinase, EC 2.7.1.50
   4-Methyl-5-(2-hydroxyethyl)-thiazole + ATP → 4-Methyl-5-(2-phosphoethyl)-thiazole + ADP + H+  (cytosol)
   Genes: k141_190_30
   Rhea 24212, 24213; KEGG R04448; MetaNetX MNXR100611

71. Hydroxymethylpyrimidine kinase (ATP), EC 2.7.1.49
   4-Amino-5-hydroxymethyl-2-methylpyrimidine + ATP → 4-Amino-2-methyl-5-phosphomethylpyrimidine + ADP + H+  (cytosol)
   Genes: k141_198_39 or k141_40_107
   MetaNetX MNXR143164

72. Phosphomethylpyrimidine kinase, EC 2.7.4.7
   4-Amino-2-methyl-5-phosphomethylpyrimidine + ATP → 2-Methyl-4-amino-5-hydroxymethylpyrimidine diphosphate + ADP  (cytosol)
   Genes: k141_40_107
   MetaNetX MNXR143305

73. Isochorismate synthase, EC 5.4.4.2
   Chorismate ⇌ Isochorismate  (cytosol)
   Rhea 18985, 18986; KEGG R01717; MetaNetX MNXR100784

74. Isochorismatase, EC 3.3.2.1
   H2O + Isochorismate → 2,3-Dihydro-2,3-dihydroxybenzoate + Pyruvate  (cytosol)
   Rhea 11112, 11113; KEGG R03037; MetaNetX MNXR100785

75. L threonine kinase, EC 2.7.1.177
   ATP + L-Threonine → ADP + H+ + L-Threonine O-3-phosphate  (cytosol)
   Genes: k141_47_212
   Rhea 33707, 33708; KEGG R06531; MetaNetX MNXR101251

76. 3-methyl-2-oxobutanoate hydroxymethyltransferase, EC 2.1.2.11
   3-Methyl-2-oxobutanoate + H2O + 5,10-Methylenetetrahydrofolate → 2-Dehydropantoate + 5,6,7,8-Tetrahydrofolate  (cytosol)
   Genes: k141_198_125
   Rhea 11824, 11825; KEGG R01226; MetaNetX MNXR101702

77. 2-dehydropantoate 2-reductase, EC 1.1.1.169
   2-Dehydropantoate + H+ + NADPH → NADP+ + (R)-Pantoate  (cytosol)
   Genes: k141_47_109 or k141_72_13
   Rhea 16233, 16234; KEGG R02472; MetaNetX MNXR97779

78. NAD diphosphatase, EC 3.6.1.22, 3.6.1.9
   H2O + NAD+ → AMP + 2 H+ + NMN  (cytosol)
   Genes: k141_229_89 or k141_74_41
   Rhea 11800, 11801; KEGG R00103; MetaNetX MNXR101861

79. Nicotinamide-nucleotide adenylyltransferase, EC 2.7.7.1, 2.7.7.18
   ATP + H+ + NMN → NAD+ + Diphosphate  (cytosol)
   Genes: k141_198_50
   Rhea 21360, 21361; KEGG R00137; MetaNetX MNXR95841

80. Nicotinamide-nucleotide amidase, EC 3.5.1.42
   H2O + NMN → Ammonium + Nicotinate D-ribonucleotide  (cytosol)
   Genes: k141_123_31
   Rhea 12400, 12401; KEGG R02322; MetaNetX MNXR101969

81. NAD kinase, EC 2.7.1.23
   ATP + NAD+ → ADP + H+ + NADP+  (cytosol)
   Genes: k141_190_18
   Rhea 18629, 18630; KEGG R00104; MetaNetX MNXR101882

82. NAD nucleosidase, EC 3.2.2.5, 3.2.2.6, 3.5.1.-
   H2O + NAD+ → ADPribose + H+ + Nicotinamide  (cytosol)
   Rhea 16301, 16302; KEGG R00102; MetaNetX MNXR101888

83. Nicotinamidase, EC 3.5.1.19
   H2O + Nicotinamide → Nicotinate + Ammonium  (cytosol)
   Genes: k141_55_8
   Rhea 14545, 14546; KEGG R01268; MetaNetX MNXR101977

84. Nicotinic acid mononucleotide pyrophosphorylase, EC 6.3.4.21
   ATP + H2O + Nicotinate + 5-Phospho-alpha-D-ribose 1-diphosphate → ADP + Nicotinate D-ribonucleotide + Phosphate + Diphosphate  (cytosol)
   Genes: k141_7_32
   Rhea 36163, 36164; KEGG R01724; MetaNetX MNXR101909

85. NAD synthase (nh3), EC 6.3.1.5, 6.3.5.1
   ATP + Deamino-NAD+ + Ammonium → AMP + H+ + NAD+ + Diphosphate  (cytosol)
   Genes: k141_59_12
   Rhea 21188, 21189; KEGG R00189; MetaNetX MNXR101897

86. Pyridoxal kinase, EC 2.7.1.35
   ATP + Pyridoxal → ADP + H+ + Pyridoxal 5'-phosphate  (cytosol)
   Genes: k141_198_39
   Rhea 10224, 10225; KEGG R00174; MetaNetX MNXR103361

87. D-alanine transaminase
   D-Alanine + Pyridoxal 5'-phosphate → Pyridoxamine 5'-phosphate + Pyruvate  (cytosol)
   Genes: k141_123_23
   Rhea 28562, 28563; KEGG R01147; MetaNetX MNXR95697

88. Pyridoxal 5-phosphate synthase, EC 4.3.3.6
   Glyceraldehyde 3-phosphate + L-Glutamine + D-Ribulose 5-phosphate ⇌ L-Glutamate + 3 H2O + H+ + Phosphate + Pyridoxal 5'-phosphate  (cytosol)
   KEGG R07456; MetaNetX MNXR103369

89. Glutamyl-tRNA synthetase, EC 6.1.1.17, 6.1.1.24
   ATP + L-Glutamate + TRNA (Glu) → AMP + L-Glutamyl-tRNA(Glu) + Diphosphate  (cytosol)
   Genes: k141_190_6 or k141_37_4
   KEGG R05578; MetaNetX MNXR100295

90. Glutamyl-tRNA reductase, EC 1.2.1.70
   L-Glutamyl-tRNA(Glu) + H+ + NADPH → L-Glutamate 1-semialdehyde + NADP+ + TRNA (Glu)  (cytosol)
   Genes: k141_67_10
   KEGG R04109; MetaNetX MNXR100294

91. Glutamate-1-semialdehyde aminotransferase, EC 5.4.3.8
   L-Glutamate 1-semialdehyde ⇌ 5-Amino-4-oxopentanoate  (cytosol)
   Genes: k141_6_22
   Rhea 14265, 14266; KEGG R02272; MetaNetX MNXR99850

92. Porphobilinogen synthase, EC 4.2.1.24
   2 5-Amino-4-oxopentanoate → 2 H2O + H+ + Porphobilinogen  (cytosol)
   Genes: k141_56_14
   Rhea 24064, 24065; KEGG R00036; MetaNetX MNXR103095

93. Hydroxymethylbilane synthase, EC 2.5.1.61, 4.3.1.8
   H2O + 4 Porphobilinogen → Hydroxymethylbilane + 4 Ammonium  (cytosol)
   Genes: k141_59_15
   Rhea 13185, 13186; KEGG R00084; MetaNetX MNXR100658

94. Uroporphyrinogen-III synthase, EC 4.2.1.75
   Hydroxymethylbilane → H2O + Uroporphyrinogen III  (cytosol)
   Rhea 18965, 18966; KEGG R03165; MetaNetX MNXR105139

95. Uroporphyrinogen decarboxylase (uroporphyrinogen III), EC 4.1.1.37
   4 H+ + Uroporphyrinogen III → 4 CO2 + Coproporphyrinogen III  (cytosol)
   Genes: k141_32_18
   Rhea 19865, 19866; KEGG R03197; MetaNetX MNXR105140

96. Coproporphyrinogen oxidase (O2 required), EC 1.3.3.3
   Coproporphyrinogen III + 2 H+ + O2 → 2 CO2 + 2 H2O + Protoporphyrinogen IX  (cytosol)
   Genes: k141_72_17 or (k141_37_12 and k141_72_17)
   Rhea 18257, 18258; KEGG R03220; MetaNetX MNXR96880

97. Protoporphyrinogen oxidase (aerobic), EC 1.3.3.4
   1.5 O2 + Protoporphyrinogen IX → 3 H2O + Protoporphyrin  (cytosol)
   Genes: k141_67_12
   MetaNetX MNXR103128

98. Ferrochelatase, EC 4.99.1.1
   Fe2+ + Protoporphyrin → 2 H+ + Protoheme  (cytosol)
   Genes: k141_198_18
   Rhea 22584, 22585; KEGG R00310; MetaNetX MNXR99471

99. Oxygen Independent coproporphyrinogen-III oxidase, EC 1.3.98.3, 1.3.99.22
   2 S-Adenosyl-L-methionine + Coproporphyrinogen III → 2 CO2 + 2 5'-Deoxyadenosine + 2 L-Methionine + Protoporphyrinogen IX  (cytosol)
   Genes: k141_37_12 or k141_4_24 or k141_72_17
   Rhea 15425, 15426; KEGG R06895; MetaNetX MNXR96881

100. 5'-deoxyadenosine nuclosidase
   5'-Deoxyadenosine + H2O → 5'-deoxyribose + Adenine  (cytosol)
   Genes: k141_228_8
   Rhea 29859, 29860; MetaNetX MNXR95069

101. O-succinylbenzoate-CoA synthase, EC 4.2.1.113
   2-Succinyl-6-hydroxy-2,4-cyclohexadiene-1-carboxylate → H2O + O-Succinylbenzoate  (cytosol)
   Rhea 10196, 10197; KEGG R04031; MetaNetX MNXR108605

102. O-succinylbenzoate-CoA ligase, EC 6.2.1.26
   ATP + CoA + O-Succinylbenzoate → AMP + Diphosphate + O-Succinylbenzoyl-CoA  (cytosol)
   Genes: k141_54_6
   Rhea 17009, 17010; KEGG R04030; MetaNetX MNXR104612

103. 1,4-dihydroxy-2-napthoyl-CoA synthase
   H+ + O-Succinylbenzoyl-CoA → 1,4-dihydroxy-2-napthoyl-CoA + H2O  (cytosol)
   Genes: k141_54_5
   MetaNetX MNXR97412

104. 1,4-dihydroxy-2-napthoyl-CoA thioesterase
   1,4-dihydroxy-2-napthoyl-CoA + H2O → CoA + 1,4-Dihydroxy-2-naphthoate + H+  (cytosol)
   MetaNetX MNXR97413

105. Naphthoate synthase, EC 4.1.3.36
   O-Succinylbenzoyl-CoA → CoA + 1,4-Dihydroxy-2-naphthoate  (cytosol)
   Genes: k141_54_5
   Rhea 15525, 15526; KEGG R04150; MetaNetX MNXR102012

106. Pyridoxine 5-phosphate phosphatase, EC 3.1.3.74
   H2O + Pyridoxine 5'-phosphate → Phosphate + Pyridoxine  (cytosol)
   Rhea 25112, 25113; KEGG R01911; MetaNetX MNXR102440

107. Pyridoxine kinase, EC 2.7.1.35
   ATP + Pyridoxine → ADP + H+ + Pyridoxine 5'-phosphate  (cytosol)
   Genes: k141_198_39
   Rhea 25108, 25109; KEGG R01909; MetaNetX MNXR103362

Genes: k141_79_2, k141_228_8, k141_188_4, k141_123_23, k141_32_22, k141_123_25, k141_19_16, k141_124_16, k141_189_22, k141_198_4, k141_160_12, k141_195_8, k141_55_22, k141_235_87, k141_72_17, k141_37_12, k141_4_24, k141_73_2, k141_47_142, k141_54_23, k141_224_8, k141_224_9, k141_56_7, k141_237_44, k141_54_5, k141_119_11, k141_229_75, k141_216_38, k141_6_41, k141_15_8, k141_229_70, k141_54_22, k141_229_89, k141_4_7, k141_229_86, k141_47_109, k141_72_13, k141_74_30, k141_119_10, k141_198_100, k141_198_18, k141_37_29, k141_7_34, k141_119_17, k141_6_22, k141_229_13, k141_33_15, k141_67_10, k141_190_6, k141_37_4, k141_74_32, k141_52_5, k141_54_27, k141_235_38, k141_190_30, k141_59_15, k141_198_39, k141_40_107, k141_198_124, k141_47_212, k141_2_14, k141_47_220, k141_47_221, k141_198_125, k141_74_41, k141_190_18, k141_59_12, k141_7_32, k141_198_50, k141_123_31, k141_55_8, k141_216_32, k141_198_126, k141_124_13, k141_123_26, k141_123_27, k141_60_1, k141_56_14, k141_37_26, k141_67_12, k141_235_41, k141_54_6, k141_72_16, k141_123_29, k141_198_137, k141_229_32, k141_190_31, k141_32_18

Subsystem: Cofactor and Prosthetic Group Biosynthesis